Folate biosynthesis in an organism or community that the file does not name
Subsystem of JX_bin_33_pep (JianfengLiu1/Biohydrogen_GEMs_iMeta), a genome-scale metabolic model of an organism or community that the file does not name. It holds 4 reactions.
The model file names no subsystems; reactions are grouped by the subsystem or pathway that their identifiers have in BiGG, VMH, KEGG or MetaCyc, so a group may be only a fragment of its pathway.

1. 5,6,7,8-Tetrahydrofolate:NADP+ oxidoreductase (THFOR2), EC 1.5.1.3
   Folate + 2 H+ + 2 NADPH -> 2 NADP+ + 5,6,7,8-Tetrahydrofolate  (cytosol)
   KEGG R00940; MetaNetX MNXR104810

2. Dihydropteroate synthase (DHPS)
   2 Amino 4 hydroxy 6 hydroxymethyl 7 8 dihydropteridine + 4-Aminobenzoate -> Dihydropteroate + H2O  (cytosol)

3. GTP 7,8-8,9-dihydrolase (GTPCI_2), EC 3.5.4.16
   GTP + H2O -> 2-Amino-4-hydroxy-6-(erythro-1,2,3-trihydroxypropyl)dihydropteridine triphosphate + Formate + 2 H+  (cytosol)
   Rhea http://identifiers.org/rhea/17473,http://identifiers.org/rhea/17474,http://identifiers.org/rhea/17475,http://identifiers.org/rhea/17476

4. PABB, EC 2.6.1.85
   Chorismate + Ammonium -> 4-amino-4-deoxychorismate + H2O  (cytosol)